Transport, extracellular in an organism or community that the file does not name
Subsystem of E. coli iJR904 (bioasp/meneco-pp), a genome-scale metabolic model of an organism or community that the file does not name. It holds 75 reactions.
The model file names no subsystems; reactions are grouped by the subsystem or pathway that their identifiers have in BiGG, VMH, KEGG or MetaCyc, so a group may be only a fragment of its pathway.

reaction | equation | compartment | EC | gene rule | PMID
ABUTt2 | 4-Aminobutanoate [extraorganism] + H+ [extraorganism] => H+ [cytosol] + 4-Aminobutanoate [cytosol] | several | - | - | -
ACALDt: Acetaldehyde reversible transport | Acetaldehyde [extraorganism] <=> Acetaldehyde [cytosol] | several | - | - | -
ACMANApts: N-acetyl-D-mannosamine transport via PTS | N-Acetyl-D-mannosamine [extraorganism] + Phosphoenolpyruvate [cytosol] => Pyruvate [cytosol] + N-Acetyl-D-mannosamine 6-phosphate [cytosol] | several | - | - | -
PYRt2r | H+ [extraorganism] + Pyruvate [extraorganism] <=> Pyruvate [cytosol] + H+ [cytosol] | several | - | - | -
ACNAMt2: N-acetylneuraminate proton symport | N-Acetylneuraminate [extraorganism] + H+ [extraorganism] => H+ [cytosol] + N-Acetylneuraminate [cytosol] | several | - | - | -
ACt2r: Acetate reversible transport via proton symport | Acetate [extraorganism] + H+ [extraorganism] <=> Acetate [cytosol] + H+ [cytosol] | several | - | - | -
ADEt2r | Adenine [extraorganism] + H+ [extraorganism] <=> H+ [cytosol] + Adenine [cytosol] | several | - | - | -
AKGt2r: 2 oxoglutarate reversible transport via symport | 2-Oxoglutarate [extraorganism] + H+ [extraorganism] <=> H+ [cytosol] + 2-Oxoglutarate [cytosol] | several | - | - | -
ALAt2r: L alanine reversible transport via proton symport | ala-L [extraorganism] + H+ [extraorganism] <=> H+ [cytosol] + ala-L [cytosol] | several | - | - | -
ASPt2_2: Aspartate transport via proton symport (2 H) | asp-L [extraorganism] + 2 H+ [extraorganism] => 2 H+ [cytosol] + asp-L [cytosol] | several | - | - | -
ASPt2_3: L-asparate transport via proton symport (3 H) | asp-L [extraorganism] + 3 H+ [extraorganism] => 3 H+ [cytosol] + asp-L [cytosol] | several | - | - | -
BUTt2r: Butyrate transport via proton symport, reversible | Butyrate (n-C4:0) [extraorganism] + H+ [extraorganism] <=> Butyrate (n-C4:0) [cytosol] + H+ [cytosol] | several | - | - | -
CADVt: Lysine/Cadaverine antiporter | 1,5-Diaminopentane [cytosol] + H+ [extraorganism] + lys-L [extraorganism] => H+ [cytosol] + 1,5-Diaminopentane [extraorganism] + lys-L [cytosol] | several | - | - | -
LYSt2r: L lysine reversible transport via proton symport | H+ [extraorganism] + lys-L [extraorganism] <=> H+ [cytosol] + lys-L [cytosol] | several | - | - | -
CBL1abc: Cob(1)alamin transport via ABC system | ATP C10H12N5O13P3 [cytosol] + Cob(I)alamin [extraorganism] + H2O [cytosol] => ADP C10H12N5O10P2 [cytosol] + H+ [cytosol] + Cob(I)alamin [cytosol] + Phosphate [cytosol] | several | 3.6.3.33 | - | -
CHLt2r | Choline C5H14NO [extraorganism] + H+ [extraorganism] <=> Choline C5H14NO [cytosol] + H+ [cytosol] | several | - | - | -
CO2t: CO2 transporter via diffusion | CO2 [extraorganism] <=> CO2 [cytosol] | several | - | - | -
CRNt7: Carnitine/butyrobetaine antiporter | L-Carnitine [extraorganism] + Gamma-butyrobetaine [cytosol] => Gamma-butyrobetaine [extraorganism] + L-Carnitine [cytosol] | several | - | - | -
CYTDt2r | Cytidine [extraorganism] + H+ [extraorganism] <=> H+ [cytosol] + Cytidine [cytosol] | several | - | - | -
DADNt2: Deoxyadenosine transport in via proton symport | dad-2 [extraorganism] + H+ [extraorganism] => H+ [cytosol] + dad-2 [cytosol] | several | - | - | -
DAPabc: M-diaminopimelic acid ABC transport | Meso-2,6-Diaminoheptanedioate [extraorganism] + ATP C10H12N5O13P3 [cytosol] + H2O [cytosol] => ADP C10H12N5O10P2 [cytosol] + H+ [cytosol] + Phosphate [cytosol] + Meso-2,6-Diaminoheptanedioate [cytosol] | several | - | - | -
DCYTt2: Deoxycytidine transport in via proton symport | Deoxycytidine [extraorganism] + H+ [extraorganism] => H+ [cytosol] + Deoxycytidine [cytosol] | several | - | - | -
DGSNt2: Deoxyguanosine transport in via proton symport | Deoxyguanosine [extraorganism] + H+ [extraorganism] => H+ [cytosol] + Deoxyguanosine [cytosol] | several | - | - | -
DINSt2: Deoxyinosine transport in via proton symport | Deoxyinosine [extraorganism] + H+ [extraorganism] => H+ [cytosol] + Deoxyinosine [cytosol] | several | - | - | -
DSERt2r | H+ [extraorganism] + ser-D [extraorganism] <=> H+ [cytosol] + ser-D [cytosol] | several | - | - | -
DURIt2: Deoxyuridine transport in via proton symport | Deoxyuridine [extraorganism] + H+ [extraorganism] => H+ [cytosol] + Deoxyuridine [cytosol] | several | - | - | -
D_LACt2: D lactate transport via proton symport | H+ [extraorganism] + lac-D [extraorganism] <=> H+ [cytosol] + lac-D [cytosol] | several | - | - | -
ETOHt2r: Ethanol reversible transport via proton symport | Ethanol [extraorganism] + H+ [extraorganism] <=> H+ [cytosol] + Ethanol [cytosol] | several | - | - | -
FORt: Formate transport via diffusion | Formate [extraorganism] <=> Formate [cytosol] | several | - | - | -
FRUpts2: Fructose transport via PEP:Pyr PTS (f6p generating) | D-Fructose [extraorganism] + Phosphoenolpyruvate [cytosol] => Pyruvate [cytosol] + D-Fructose 6-phosphate [cytosol] | several | - | - | -
FUCPt6_2: Fucose 1-phosphate transport via phosphate antiport | fuc1p-L [extraorganism] + 2 Phosphate [cytosol] => 2 Phosphate [extraorganism] + fuc1p-L [cytosol] | several | - | - | -
FUCt: L-fucose transport via proton symport | fuc-L [extraorganism] + H+ [extraorganism] <=> H+ [cytosol] + fuc-L [cytosol] | several | - | - | -
FUMt2_2: Fumarate transport via proton symport (2 H) | Fumarate [extraorganism] + 2 H+ [extraorganism] => 2 H+ [cytosol] + Fumarate [cytosol] | several | - | - | -
FUMt2_3: Fumarate transport via proton symport (3 H) | Fumarate [extraorganism] + 3 H+ [extraorganism] => 3 H+ [cytosol] + Fumarate [cytosol] | several | - | - | -
GLYALDt: Glyceraldehyde facilitated diffusion | D-Glyceraldehyde [extraorganism] <=> D-Glyceraldehyde [cytosol] | several | - | - | -
GLYCLTt2r: Glycolate transport via proton symport, reversible | Glycolate C2H3O3 [extraorganism] + H+ [extraorganism] <=> H+ [cytosol] + Glycolate C2H3O3 [cytosol] | several | - | - | -
GLYt2r: Glycine reversible transport via proton symport | Glycine [extraorganism] + H+ [extraorganism] <=> H+ [cytosol] + Glycine [cytosol] | several | - | - | -
GSNt2: Guanosine transport in via proton symport | Guanosine [extraorganism] + H+ [extraorganism] => H+ [cytosol] + Guanosine [cytosol] | several | - | - | -
GUAt2 | Guanine [extraorganism] + H+ [extraorganism] => H+ [cytosol] + Guanine [cytosol] | several | - | - | -
H2Ot: H2O transport via diffusion | H2O [extraorganism] <=> H2O [cytosol] | several | - | - | -
HYXNt: Hypoxanthine transport | Hypoxanthine [extraorganism] <=> Hypoxanthine [cytosol] | several | - | - | -
IDONt2r: L-idonate transport via proton symport, reversible | H+ [extraorganism] + idon-L [extraorganism] <=> idon-L [cytosol] + H+ [cytosol] | several | 3.6.3 | - | -
INDOLEt2r: Indole transport via proton symport, reversible | H+ [extraorganism] + Indole [extraorganism] <=> Indole [cytosol] + H+ [cytosol] | several | - | - | -
Kt2r: Potassium reversible transport  via proton symport | H+ [extraorganism] + Potassium [extraorganism] <=> H+ [cytosol] + Potassium [cytosol] | several | - | - | -
LCTSt: Lactose transport via proton symport | H+ [extraorganism] + Lactose C12H22O11 [extraorganism] <=> H+ [cytosol] + Lactose C12H22O11 [cytosol] | several | - | - | -
L_LACt2r: L lactate reversible transport via proton symport | H+ [extraorganism] + lac-L [extraorganism] <=> H+ [cytosol] + lac-L [cytosol] | several | - | - | -
MALTPTabc: Maltopentaose transport via ABC system | ATP C10H12N5O13P3 [cytosol] + H2O [cytosol] + Maltopentaose [extraorganism] => ADP C10H12N5O10P2 [cytosol] + H+ [cytosol] + Phosphate [cytosol] + Maltopentaose [cytosol] | several | - | - | -
MALTTTRabc: Maltotetraose transport via ABC system | ATP C10H12N5O13P3 [cytosol] + H2O [cytosol] + Maltotetraose [extraorganism] => ADP C10H12N5O10P2 [cytosol] + H+ [cytosol] + Maltotetraose [cytosol] + Phosphate [cytosol] | several | 3.6.3 | - | -
MALt2_2: Malate transport via proton symport (2 H) | 2 H+ [extraorganism] + mal-L [extraorganism] => 2 H+ [cytosol] + mal-L [cytosol] | several | - | - | -
MALt2_3: Malate transport via proton symport (3 H) | 3 H+ [extraorganism] + mal-L [extraorganism] => 3 H+ [cytosol] + mal-L [cytosol] | several | - | - | -
MAN6Pt6_2: Mannose-6-phosphate transport via phosphate antiport | D-Mannose 6-phosphate [extraorganism] + 2 Phosphate [cytosol] => 2 Phosphate [extraorganism] + D-Mannose 6-phosphate [cytosol] | several | - | - | -
NACUP | Nicotinate [extraorganism] => Nicotinate [cytosol] | several | - | - | -
NAt3_1: Sodium proton antiporter  HNA is 11 | H+ [extraorganism] + Sodium [cytosol] <=> H+ [cytosol] + Sodium [extraorganism] | several | - | - | -
NAt3_15: Sodium proton antiporter (H:NA is 1.5) | 3 H+ [extraorganism] + 2 Sodium [cytosol] => 3 H+ [cytosol] + 2 Sodium [extraorganism] | several | - | - | -
NH4t: Ammonia reversible transport | Ammonium [extraorganism] <=> Ammonium [cytosol] | several | - | - | -
NMNP: NMN permease | NMN C11H14N2O8P [extraorganism] => NMN C11H14N2O8P [cytosol] | several | - | - | -
NMNt7: NMN transport via NMN glycohydrolase | H2O [cytosol] + NMN C11H14N2O8P [extraorganism] => H+ [cytosol] + Alpha-D-Ribose 5-phosphate [cytosol] + Nicotinamide [cytosol] | several | 3.2.2.14 | - | -
O2t: O2 transport  diffusion | O2 [extraorganism] <=> O2 [cytosol] | several | - | - | -
PIt2r: Phosphate reversible transport via symport | H+ [extraorganism] + Phosphate [extraorganism] <=> H+ [cytosol] + Phosphate [cytosol] | several | - | - | -
PNTOt4: Pantothenate sodium symporter | Sodium [extraorganism] + (R)-Pantothenate [extraorganism] => Sodium [cytosol] + (R)-Pantothenate [cytosol] | several | - | - | -
PROt2r: L proline reversible transport via proton symport | H+ [extraorganism] + pro-L [extraorganism] <=> pro-L [cytosol] + H+ [cytosol] | several | - | - | -
PROt4: Na+/Proline-L symporter | Sodium [extraorganism] + pro-L [extraorganism] => pro-L [cytosol] + Sodium [cytosol] | several | - | - | -
PTRCORNt7: Putrescine/ornithine antiporter | Ornithine [cytosol] + Putrescine [extraorganism] <=> Putrescine [cytosol] + Ornithine [extraorganism] | several | - | - | -
PTRCt2r | H+ [extraorganism] + Putrescine [extraorganism] <=> Putrescine [cytosol] + H+ [cytosol] | several | - | - | -
SERt4: L-serine via sodium symport | Sodium [extraorganism] + ser-L [extraorganism] => Sodium [cytosol] + ser-L [cytosol] | several | - | - | -
THMDt2r | H+ [extraorganism] + Thymidine C10H14N2O5 [extraorganism] <=> Thymidine C10H14N2O5 [cytosol] + H+ [cytosol] | several | - | - | -
THRt4: L-threonine  via sodium symport | Sodium [extraorganism] + thr-L [extraorganism] => thr-L [cytosol] + Sodium [cytosol] | several | - | - | -
URAt2r | H+ [extraorganism] + Uracil [extraorganism] <=> H+ [cytosol] + Uracil [cytosol] | several | - | - | -
UREAt: Urea transport via facilitate diffusion | Urea CH4N2O [extraorganism] <=> Urea CH4N2O [cytosol] | several | - | - | -
URIt2r | H+ [extraorganism] + Uridine [extraorganism] <=> H+ [cytosol] + Uridine [cytosol] | several | - | - | -
XANt: Xanthine reversible transport | Xanthine [extraorganism] <=> Xanthine [cytosol] | several | - | - | -
XTSNt2r | H+ [extraorganism] + Xanthosine [extraorganism] <=> H+ [cytosol] + Xanthosine [cytosol] | several | - | - | -
CITt7: Citrate transport via succinate antiport | Citrate [extraorganism] + Succinate [cytosol] => Succinate [extraorganism] + Citrate [cytosol] | several | - | - | -
SUCCt2_2: Succinate transport via proton symport (2 H) | 2 H+ [extraorganism] + Succinate [extraorganism] => Succinate [cytosol] + 2 H+ [cytosol] | several | - | - | -
SUCCt2_3: Succintate transport via proton symport (3 H) | 3 H+ [extraorganism] + Succinate [extraorganism] => Succinate [cytosol] + 3 H+ [cytosol] | several | - | - | -